One subsystem of 1314.999 (emmamglass/PATHGENN), a genome-scale metabolic model of Streptococcus pyogenes: 3 reactions and 4 genes.
The model file names no subsystems; reactions are grouped by the subsystem or pathway that their identifiers have in BiGG, VMH, KEGG or MetaCyc, so a group may be only a fragment of its pathway.
The model names genes by KEGG entries, such as spz:M5005_Spy0931. These are probably homologs, not this organism's own genes.

reaction | equation | compartment | EC | gene rule | PMID
Aminomethyltransferase | NAD + Glycine + Tetrahydrofolate <-> NADH + CO2 + NH3 + 5-10-Methylenetetrahydrofolate | cytosol | 1.4.4.2, 1.8.1.4, 2.1.2.10 | spz:M5005_Spy0931 or sds:SDEG_1246 | -
Phosphoglycolate Phosphatase, Glyoxysomal | 2-Phosphoglycolate + H2O -> Glycolate + Phosphate | cytosol | 3.1.3.18 | bfa:Bfae_15630 | -
2-Keto-4-Hydroxyglutaric Aldolase | 4-Hydroxy-2-oxoglutarate <-> Glyoxalate + Pyruvate | cytosol | 4.1.3.16, 4.1.3.42 | spg:SpyM3_0451 | -

Genes: spz:M5005_Spy0931, sds:SDEG_1246, bfa:Bfae_15630, spg:SpyM3_0451

Subsystem: Glyoxylate and dicarboxylate metabolism